Histidine metabolism in Escherichia coli P0304816 12
Subsystem of AGORA2 Escherichia coli P0304816 12, a genome-scale metabolic model of Escherichia coli P0304816 12, version 2.01. It holds 12 reactions and 9 genes.

- ATP + 5-Phospho-alpha-D-ribose 1-diphosphate -> Diphosphate + 1-(5-Phosphoribosyl)-ATP in the cytosol. ATP phosphoribosyltransferase (EC 2.4.2.17), encoded by 1116188.3.1929_1.peg. MetaNetX MNXR68424.
- H2O + 1-(5-Phosphoribosyl)-ATP -> H+ + Diphosphate + 1-(5-Phosphoribosyl)-AMP in the cytosol. phosphoribosyl-ATP pyrophosphatase (EC 3.6.1.31), encoded by 1116188.3.1936_5_4.peg. MetaNetX MNXR4426.
- H2O + 1-(5-Phosphoribosyl)-AMP -> 1-(5-Phosphoribosyl)-5-[(5-phosphoribosylamino)methylideneamino]imidazole-4-carboxamide in the cytosol. phosphoribosyl-AMP cyclohydrolase (EC 3.5.4.19), encoded by 1116188.3.1936_5_4.peg. MetaNetX MNXR4424.
- 1-(5-Phosphoribosyl)-5-[(5-phosphoribosylamino)methylideneamino]imidazole-4-carboxamide <-> 5-[(5-phospho-1-deoxyribulos-1-ylamino)methylideneamino]-1-(5-phosphoribosyl)imidazole-4-carboxamide in the cytosol. 1-(5-phosphoribosyl)-5-[(5-phosphoribosylamino)methylideneamino)imidazole-4-carboxamide isomerase (EC 5.3.1.16), encoded by 1116188.3.1934_6.peg. MetaNetX MNXR4439.
- L-glutamine + 5-[(5-phospho-1-deoxyribulos-1-ylamino)methylideneamino]-1-(5-phosphoribosyl)imidazole-4-carboxamide -> 5-Amino-1-(5-Phospho-D-ribosyl)imidazole-4-carboxamide + D-erythro-1-(Imidazol-4-yl)glycerol 3-phosphate + L-glutamate + H+ in the cytosol. Imidazole-glycerol-3-phosphate synthase (EC 2.4.2.-), encoded by 1116188.3.1933_7.peg. MetaNetX MNXR31741.
- D-erythro-1-(Imidazol-4-yl)glycerol 3-phosphate -> H2O + 3-(Imidazol-4-yl)-2-oxopropyl phosphate in the cytosol. imidazoleglycerol-phosphate dehydratase (EC 4.2.1.19), encoded by 1116188.3.1932_11_8.peg. MetaNetX MNXR3090.
- 2-Oxoglutarate + L-Histidinol phosphate <-> L-glutamate + 3-(Imidazol-4-yl)-2-oxopropyl phosphate in the cytosol. Histidinol-phosphate aminotransferase (EC 2.6.1.9), encoded by 1116188.3.1931_9.peg. MetaNetX MNXR31722.
- H2O + L-Histidinol phosphate -> L-Histidinol + phosphate in the cytosol. histidinol-phosphatase (EC 3.1.3.15), encoded by 1116188.3.1932_11_8.peg. MetaNetX MNXR2969.
- H2O + L-Histidinol + 2 NAD+ -> 3 H+ + L-histidine + 2 NADH in the cytosol. histidinol dehydrogenase (EC 1.1.1.23), encoded by 1116188.3.1930_15.peg. MetaNetX MNXR2968.
- L-Histidinol + NAD+ <-> H+ + L-Histidinal + NADH in the cytosol. L-histidinol:NAD+ oxidoreductase, encoded by ECP030481612_RS09830. MetaNetX MNXR58251.
- H2O + L-Histidinal + NAD+ -> 2 H+ + L-histidine + NADH in the cytosol. L-histidinal:NAD+ oxidoreductase, encoded by ECP030481612_RS09830. MetaNetX MNXR59227.
- H2O + Indole-3-acetamide -> indole-3-acetate + Ammonium in the cytosol. iad[c] amidohydrolase (EC 3.5.1.4), encoded by ECP030481612_RS01000. MetaNetX MNXR81679.